Acarbose and validamycin biosynthesis - Rhizobium sp. K102
KEGG pathway rhik00525
Organism: Rhizobium sp. K102 (Prokaryotes > Bacteria > Alphaproteobacteria > Rhizobium)
Derived from the reference map by orthology, which does not show that the pathway is active here.
Only part of this genome's gene assignments is listed here.
Class: Metabolism > Biosynthesis of other secondary metabolites

Reactions:
* dTDP-glucose => dTDP-4-oxo-6-deoxy-D-glucose. dTDP-glucose <=> dTDP-4-oxo-6-deoxy-D-glucose + H2O (R06513, EC 4.2.1.46). Catalysed by dTDP-glucose 4,6-dehydratase: rfbB (MHI61_15860).
